bin_196 (David-Lee86/min-com-choc): PWY1ZNC-1
Organism: an organism or community that the file does not name
4 reactions and 10 genes.

reaction | equation | compartment | EC | gene rule | PMID
SULFATE-ADENYLYLTRANS-RXN: ATP:sulfate adenylyltransferase | H+ + sulfate + ATP → adenosine 5'-phosphosulfate + diphosphate | cytosol | - | (bin_196_contig5_3_251_-) or (bin_196_contig3_133_267_+) or (bin_196_contig5_1069_1248_-) or (bin_196_contig5_589_1026_-) | -
ADENYLYLSULFKIN-RXN: ATP:adenylylsulfate 3'-phosphotransferase | adenosine 5'-phosphosulfate + ATP → H+ + 3'-phosphoadenylyl-sulfate + ADP | cytosol | - | (bin_196_contig3_812_952_+) or (bin_196_contig3_344_631_+) | -
1.8.4.8-RXN | 3'-phosphoadenylyl-sulfate + a reduced thioredoxin → adenosine 3',5'-bisphosphate + sulfite + an oxidized thioredoxin + 2 H+ | cytosol | - | (bin_196_contig5_3271_3744_-) or (bin_196_contig5_3013_3234_-) | -
SULFITE-REDUCTASE-FERREDOXIN-RXN: sulfite reductase (ferredoxin) | sulfite + 6 a reduced ferredoxin [iron-sulfur] cluster + 8 H+ → hydrogen sulfide + 6 an oxidized ferredoxin [iron-sulfur] cluster + 3 H2O | cytosol | - | (bin_196_contig5_3756_4208_-) or (bin_196_contig5_4246_5469_-) | -

Genes: bin_196_contig5_3756_4208_-, bin_196_contig5_4246_5469_-, bin_196_contig5_3271_3744_-, bin_196_contig5_3013_3234_-, bin_196_contig3_812_952_+, bin_196_contig3_344_631_+, bin_196_contig5_3_251_-, bin_196_contig3_133_267_+, bin_196_contig5_1069_1248_-, bin_196_contig5_589_1026_-